Starch and sucrose metabolism in Gardnerella vaginalis
Subsystem of 2702.498 (emmamglass/bacterialvaginosis_interactions), a genome-scale metabolic model of Gardnerella vaginalis. It holds 12 reactions and 14 genes.
The model file names no subsystems; reactions are grouped by the subsystem or pathway that their identifiers have in BiGG, VMH, KEGG or MetaCyc, so a group may be only a fragment of its pathway.
Identifiers like gvg:HMPREF0421_21227 are KEGG genes, often of other species, which seem to stand in for this genome's matching genes.

1. 1,4-alpha-D-Glucan:orthophosphate alpha-D-glucosyltransferase, EC 2.4.1.1
   Amylose + Glucose-1-phosphate <-> Starch + Phosphate  (cytosol)
   Genes: gvg:HMPREF0421_21227 or gvh:HMPREF9231_0306 or gva:HMPREF0424_1299 or gva:HMPREF0424_0610 or gva:HMPREF0424_0023 or gva:HMPREF0424_1298 or gva:HMPREF0424_0251

2. maltose glucohydrolase, EC 3.2.1.20
   Maltose + H2O <-> 2 ALPHA-D-GLUCOSE  (cytosol)
   Genes: gwc:GWCH70_0704

3. R06088, EC 3.2.1.20, 3.2.1.26, 3.2.1.48
   H2O + Sucrose <-> FRUCTOSE + ALPHA-D-GLUCOSE  (cytosol)
   Genes: gwc:GWCH70_0704

4. Isomaltose 6-alpha-D-glucanohydrolase, EC 3.2.1.10
   Brachiose + H2O <-> beta-D-Glucose + ALPHA-D-GLUCOSE  (cytosol)
   Genes: gva:HMPREF0424_1332

5. Cellobiose Glucohydrolase, EC 3.2.1.21
   CELB + H2O <-> 2 beta-D-Glucose  (cytosol)
   Genes: noa:BKM31_32915

6. 1,4-beta-D-Glucan glucohydrolase, EC 3.2.1.74
   H2O + Cellohexaose <-> Cellopentaose + beta-D-Glucose  (cytosol)

7. 1,4-beta-D-Glucan glucohydrolase, EC 3.2.1.74
   H2O + Cellopentaose <-> beta-D-Glucose + Cellotetraose  (cytosol)

8. 1,4-beta-D-Glucan glucohydrolase, EC 3.2.1.74
   Celloheptaose + H2O <-> Cellohexaose + ALPHA-D-GLUCOSE  (cytosol)

9. Hexokinase, EC 2.7.1.1, 2.7.1.4
   ATP + FRUCTOSE <-> ADP + H+ + 6-O-phosphonato-beta-D-fructofuranose  (cytosol)
   Genes: gva:HMPREF0424_0462

10. Maltose alpha-D-glucosylmutase, EC 5.4.99.16
   Maltose <-> TRHL  (cytosol)
   Genes: gva:HMPREF0424_1294

11. beta-D-Glucose 1-phosphate 1,6-phosphomutase, EC 5.4.2.6
   beta-D-Glucose 1-phosphate <-> beta-D-Glucose 6-phosphate  (cytosol)
   Genes: ten:LPB136_00685 or aarg:Aargi30884_05980

12. D-Glucoside glucohydrolase, EC 3.2.1.21
   D-Glucoside + H2O <-> ROH + D-Glucose  (cytosol)
   Genes: noa:BKM31_32915

Genes: gvg:HMPREF0421_21227, gvh:HMPREF9231_0306, gva:HMPREF0424_1299, gva:HMPREF0424_0610, gva:HMPREF0424_0023, gva:HMPREF0424_1298, gva:HMPREF0424_0251, gwc:GWCH70_0704, gva:HMPREF0424_1294, ten:LPB136_00685, aarg:Aargi30884_05980, gva:HMPREF0424_0462, gva:HMPREF0424_1332, noa:BKM31_32915